D-phenylglycine degradation in an organism or community that the file does not name
Subsystem of Faecimonas_intestinavium_corn_gapFilled_adapted (ParkinsonLab/Chicken_microbiome), a genome-scale metabolic model of an organism or community that the file does not name. It holds 6 reactions and 1 gene.

reaction | equation | compartment | EC | gene rule | PMID
rxn00957_c0: 4-hydroxybenzaldehyde:NAD+ oxidoreductase | H2O + NAD + p-Hydroxybenzaldehyde <-> 2 H+ + NADH + 4-Hydroxybenzoate | cytosol | 1.2.1.28 | k141_595_5765_7198 | -
rxn01032_c0: Benzaldehyde:NAD+ oxidoreductase | H2O + NAD + Benzaldehyde <-> 2 H+ + NADH + Benzoate | cytosol | 1.2.1.28 | k141_595_5765_7198 | -
rxn03601_c0: p-Methylbenzaldehyde:NADP+ oxidoreductase | H2O + NADP + p-Tolualdehyde <-> 2 H+ + NADPH + Toluate | cytosol | 1.2.1.28 | k141_595_5765_7198 | -
rxn03934_c0: rxn03934 | H2O + NADP + o-Tolualdehyde <-> 2 H+ + NADPH + o-Toluate | cytosol | 1.2.1.28 | k141_595_5765_7198 | -
rxn03935_c0: rxn03935 | H2O + NADP + m-Tolualdehyde <-> 2 H+ + NADPH + m-toluate | cytosol | 1.2.1.28 | k141_595_5765_7198 | -
rxn07482_c0: 3-hydroxybenzaldehyde:NAD+ oxidoreductase | H2O + NAD + 3-Hydroxybenzaldehyde <-> 2 H+ + NADH + 3-Hydroxybenzoate | cytosol | 1.2.1.28 | k141_595_5765_7198 | -